AGORA2 Helicobacter pylori 2017: Vitamin B2 metabolism
Organism: Helicobacter pylori 2017
10 reactions and 11 genes.
Reactions are grouped by the subsystem they have in other AGORA2 strains.

1. 3,4-Dihydroxy-2-butanone-4-phosphate synthase (DB4PS), EC 4.1.99.12
   D-ribulose 5-phosphate(2-) => 3,4-dihydroxy-2-butanone 4-phosphate + Formate + H+  (cytoplasm)
   Genes: 985081.3.813_6.peg

2. riboflavin synthase (RBFSa), EC 2.5.1.9
   4-(1-D-Ribitylamino)-5-aminouracil + 3,4-dihydroxy-2-butanone 4-phosphate => 6,7-Dimethyl-8-(1-D-ribityl)lumazine + 2 H2O + phosphate  (cytoplasm)
   Genes: 985081.3.2_8.peg

3. riboflavin synthase (RBFSb), EC 2.5.1.9
   2 6,7-Dimethyl-8-(1-D-ribityl)lumazine => 4-(1-D-Ribitylamino)-5-aminouracil + Riboflavin  (cytoplasm)
   Genes: 985081.3.1583_10.peg

4. Riboflavin Kinase (RBFK), EC 2.7.1.26
   ATP + Riboflavin => ADP + FMN + H+  (cytoplasm)
   Genes: 985081.3.375_17_19.peg

5. FMN Adenylyltransferase (FMNAT), EC 2.7.7.2
   ATP + FMN + H+ => FAD + Diphosphate  (cytoplasm)
   Genes: 985081.3.375_17_19.peg

6. diaminohydroxyphosphoribosylaminopryrimidine deaminase (25drapp) (DHPPDA2), EC 3.5.4.26
   2,5-Diamino-6-(ribosylamino)-4-(3H)-pyrimidinone 5-phosphate + H2O + H+ => 5-Amino-6-(5-phosphoribosylamino)uracil + Ammonium  (cytoplasm)
   Genes: 985081.3."1491_2_5.peg or 985081.3.285_4".peg

7. 5-amino-6-(5-phosphoribosylamino)uracil reductase (APRAUR), EC 1.1.1.193
   5-Amino-6-(5-phosphoribosylamino)uracil + H+ + NADPH => 5-Amino-6-(5-phosphoribitylamino)uracil + NADP+  (cytoplasm)
   Genes: 985081.3.1491_2_5.peg

8. Ferroxidase (FERO), EC 1.16.3.1
   4 Fe2+ + 4 H+ + O2 => 4 Fe3+ + 2 H2O  (cytoplasm)
   Genes: HP2017_RS01225

9. GTP cyclohydrolase II (GTPCII), EC 3.5.4.25
   GTP + 3 H2O => 2,5-Diamino-6-hydroxy-4-(5-phosphoribosylamino)-pyrimidine + Formate + 2 H+ + Diphosphate  (cytoplasm)
   Genes: 985081.3."811.peg or 985081.3.813_6".peg

10. diaminohydroxyphosphoribosylaminopyrimidine deaminase (DHPPDA), EC 3.5.4.26
   2,5-Diamino-6-hydroxy-4-(5-phosphoribosylamino)-pyrimidine + H2O + H+ => 5-Amino-6-(5-phosphoribosylamino)uracil + Ammonium  (cytoplasm)
   Genes: HP2017_RS07070 and HP2017_RS07070

Genes: 985081.3.1491_2_5.peg, 985081.3.813_6.peg, HP2017_RS07070, 985081.3."1491_2_5.peg, 985081.3.285_4".peg, HP2017_RS01225, 985081.3.375_17_19.peg, 985081.3."811.peg, 985081.3.813_6".peg, 985081.3.2_8.peg, 985081.3.1583_10.peg